Cardiolipin Biosynthesis CL(13:0/a-13:0/i-20:0/a-21:0) (SMP0270810)

Organism: Mus musculus
Category: Metabolite Pathway / Metabolic

Description:
Cardiolipin (CL) is an important component of the inner mitochondrial membrane where it constitutes about 20% of the total lipid composition. It is essential for the optimal function of numerous enzymes that are involved in mitochondrial energy metabolism (Wikipedia). Cardiolipin biosynthesis occurs mainly in the mitochondria, but there also exists an alternative synthesis route for CDP-diacylglycerol that takes place in the endoplasmic reticulum. This second route may supplement this pathway. All membrane-localized enzymes are coloured dark green in the image. First, dihydroxyacetone phosphate (or glycerone phosphate) from glycolysis is used by the cytosolic enzyme glycerol-3-phosphate dehydrogenase [NAD(+)] to synthesize sn-glycerol 3-phosphate. Second, the mitochondrial outer membrane enzyme glycerol-3-phosphate acyltransferase esterifies an acyl-group to the sn-1 position of sn-glycerol 3-phosphate to form 1-acyl-sn-glycerol 3-phosphate (lysophosphatidic acid or LPA). Third, the enzyme 1-acyl-sn-glycerol-3-phosphate acyltransferase converts LPA into phosphatidic acid (PA or 1,2-diacyl-sn-glycerol 3-phosphate) by esterifying an acyl-group to the sn-2 position of the glycerol backbone. PA is then transferred to the inner mitochondrial membrane to continue cardiolipin synthesis. Fourth, magnesium-dependent phosphatidate cytidylyltransferase catalyzes the conversion of PA into CDP-diacylglycerol. Fifth, CDP-diacylglycerol--glycerol-3-phosphate 3-phosphatidyltransferase synthesizes phosphatidylglycerophosphate (PGP). Sixth, phosphatidylglycerophosphatase and protein-tyrosine phosphatase dephosphorylates PGP to form phosphatidylglycerol (PG). Last, cardiolipin synthase catalyzes the synthesis of cardiolipin by transferring a phosphatidyl group from a second CDP-diacylglycerol to PG. It requires a divalent metal cation cofactor.

Proteins:
Glycerol-3-phosphate dehydrogenase [NAD(+)], cytoplasmic (Gpd1, P13707); Glycerol-3-phosphate dehydrogenase [NAD(+)], cytoplasmic (Gpd1, Q5DTS5); 1-Acyl-sn-glycerol-3-phosphate acyltransferase epsilon (Agpat5, Q9D1E8); 1-acyl-sn-glycerol-3-phosphate acyltransferase epsilon (Agpat5, Q8CGN6); Phosphatidate cytidylyltransferase 2 (Cds2, Q99L43); Phosphatidate cytidylyltransferase 2 (Cds2, Q6NSU1); CDP-diacylglycerol--glycerol-3-phosphate 3-phosphatidyltransferase, mitochondrial (Pgs1, Q8BHF7); CDP-diacylglycerol--glycerol-3-phosphate 3-phosphatidyltransferase, mitochondrial (Pgs1, Q8R4R7); Phosphatidylglycerophosphatase and protein-tyrosine phosphatase 1 (Ptpmt1, Q66GT5); Phosphatidylglycerophosphatase and protein-tyrosine phosphatase 1 (Ptpmt1, Q9D622); Glycerol-3-phosphate acyltransferase; Cardiolipin synthase

Genes in the diagram:
Gpam, Crls1

Metabolites:
Anteisotridecanoyl-CoA; CDP-DG(i-20:0/a-21:0); Coenzyme A; Cytidine monophosphate; Cytidine triphosphate; Dihydroxyacetone phosphate; Glycerol 3-phosphate; Hydrogen Ion; NAD; NADH; PG(16:0/16:0); Phosphate; Pyrophosphate; Tridecanoyl-CoA; Water

Reactions among these elements:
1. Dihydroxyacetone phosphate + NADH => Glycerol 3-phosphate + NAD; catalysed by Glycerol-3-phosphate dehydrogenase [NAD(+)], cytoplasmic (Gpd1)

References:
PMID 3027100, PMID 3755721, PMID 3015943, PMID 1721057, PMID 16682971, PMID 16141072